Glycerophospholipid metabolism in an organism or community that the file does not name
Subsystem of GCF_041226065.1 (pascalaldo/bigg_models_data), a genome-scale metabolic model of an organism or community that the file does not name. It holds 11 reactions and 9 genes.
The model file names no subsystems; reactions are grouped by the subsystem or pathway that their identifiers have in BiGG, VMH, KEGG or MetaCyc, so a group may be only a fragment of its pathway.

1. Cardiolipin synthase (n-C16:0)
   2 Phosphatidylglycerol (dihexadecanoyl, n-C16:0) <-> Cardiolipin (tetrahexadecanoyl, n-C16:0) + Glycerol  (cytosol)
   Genes: CLOINNGCF_041226065_10295

2. CLS
   CDP-1,2-dihexadecanoylglycerol + Phosphatidylglycerol (dihexadecanoyl, n-C16:0) <-> Cardiolipin (tetrahexadecanoyl, n-C16:0) + CMP + H+  (cytosol)

3. Diacylglycerol kinase (n-C16:0), EC 2.7.1.107
   1,2-Diacyl-sn-glycerol (dihexadecanoyl, n-C16:0) + ATP -> ADP + H+ + 1,2-dihexadecanoyl-sn-glycerol 3-phosphate  (cytosol)
   Genes: CLOINNGCF_041226065_03110

4. CDP-diacylglycerol synthetase (n-C16:0), EC 2.7.7.41
   CTP + H+ + 1,2-dihexadecanoyl-sn-glycerol 3-phosphate -> CDP-1,2-dihexadecanoylglycerol + Diphosphate  (cytosol)
   Genes: CLOINNGCF_041226065_02355 or CLOINNGCF_041226065_13385

5. Phosphatidylglycerol synthase (n-C16:0), EC 2.7.8.5
   CDP-1,2-dihexadecanoylglycerol + Glycerol 3-phosphate -> CMP + H+ + Phosphatidylglycerophosphate (dihexadecanoyl, n-C16:0)  (cytosol)
   Genes: CLOINNGCF_041226065_10010

6. Glycerol 3 phosphate dehydrogenase  NAD, EC 1.1.1.8, 1.1.1.94
   Dihydroxyacetone phosphate + H+ + Nicotinamide adenine dinucleotide - reduced <-> Glycerol 3-phosphate + Nicotinamide adenine dinucleotide  (cytosol)
   Genes: CLOINNGCF_041226065_02965 or CLOINNGCF_041226065_15230 or CLOINNGCF_041226065_16725

7. Phosphatidylglycerol phosphate phosphatase (periplasm, n-C16:0), EC 3.1.3.27
   H2O + Phosphatidylglycerophosphate (dihexadecanoyl, n-C16:0) -> Phosphatidylglycerol (dihexadecanoyl, n-C16:0) + Phosphate  (periplasm)

8. Cardiolipin synthase (periplasmic, n-C16:0)
   2 Phosphatidylglycerol (dihexadecanoyl, n-C16:0) <-> Cardiolipin (tetrahexadecanoyl, n-C16:0) + Glycerol  (periplasm)

9. Cardiolipin hydrolase (periplasm, n-C16:0)
   Cardiolipin (tetrahexadecanoyl, n-C16:0) + H2O -> H+ + 1,2-dihexadecanoyl-sn-glycerol 3-phosphate + Phosphatidylglycerol (dihexadecanoyl, n-C16:0)  (periplasm)

10. Phosphatidate phosphatase (periplasmic, n-C16:0), EC 3.1.3.4
   H2O + 1,2-dihexadecanoyl-sn-glycerol 3-phosphate -> 1,2-Diacyl-sn-glycerol (dihexadecanoyl, n-C16:0) + Phosphate  (periplasm)

11. Sulfite reductase
   5 H+ + 3 Nicotinamide adenine dinucleotide - reduced + Sulfite -> 3 H2O + Hydrogen sulfide + 3 Nicotinamide adenine dinucleotide  (cytosol)
   Genes: CLOINNGCF_041226065_15340

Genes: CLOINNGCF_041226065_10295, CLOINNGCF_041226065_03110, CLOINNGCF_041226065_02355, CLOINNGCF_041226065_13385, CLOINNGCF_041226065_02965, CLOINNGCF_041226065_15230, CLOINNGCF_041226065_16725, CLOINNGCF_041226065_10010, CLOINNGCF_041226065_15340